Cholesterol metabolism in Streptococcus agalactiae GB00548
Subsystem of AGORA2 Streptococcus agalactiae GB00548, a genome-scale metabolic model of Streptococcus agalactiae GB00548, version 2.01. It holds 4 reactions and 3 genes.

reaction | equation | compartment | EC | gene rule | PMID
DMATT: Dimethylallyltranstransferase | Dimethylallyl diphosphate + Isopentenyl diphosphate -> Geranyl diphosphate + Diphosphate | cytosol | 2.5.1.1 | SAG0327_RS118645 and unknown genes | -
GRTT: Geranyltranstransferase | Geranyl diphosphate + Isopentenyl diphosphate -> Farnesyl diphosphate + Diphosphate | cytosol | 2.5.1.10 | (SAG0327_RS118645 and unknown genes or SAG0327_RS118645 | -
FRTT: Farnesyltranstransferase | Farnesyl diphosphate + Isopentenyl diphosphate -> 2-trans,6-trans,10-trans-geranylgeranyl diphosphate(3-) + Diphosphate | cytosol | 2.5.1.29 | SAG0327_RS114045 | -
FT: Farnesyltranstransferase (Trans, Trans, Cis-Geranylgeranyl Diphosphate-Generating) | Farnesyl diphosphate + Isopentenyl diphosphate -> Diphosphate + trans,trans,cis-Geranylgeranyl diphosphate | cytosol | 2.5.1.- | SAG0327_RS113435 | -

Genes: SAG0327_RS118645, SAG0327_RS114045, SAG0327_RS113435